Aminoacyl-tRNA biosynthesis in Firmicutes bacterium CAG:94 (metagenomic species pangenome msp_0467)
Subsystem of Gut microbiome atlas model msp_0467, a genome-scale metabolic model of Firmicutes bacterium CAG:94 (metagenomic species pangenome msp_0467). It holds 18 reactions.
The model file names no subsystems; reactions are grouped by the subsystem or pathway that their identifiers have in BiGG, VMH, KEGG or MetaCyc, so a group may be only a fragment of its pathway.

1. L-Tyrosine:tRNA(Tyr) ligase (AMP-forming), EC 6.1.1.1
   ATP + H+ + L-Tyrosine + tRNA(Tyr) -> PPi + AMP + L-Tyrosyl-tRNA(Tyr)  (cytosol)

2. L-Alanine:tRNA(Ala) ligase (AMP-forming), EC 6.1.1.7
   ATP + L-Alanine + H+ + tRNA(Ala) -> PPi + AMP + L-Alanyl-tRNA  (cytosol)

3. L-Arginine:tRNA(Arg) ligase (AMP-forming), EC 6.1.1.19
   ATP + L-Arginine + H+ + tRNA(Arg) -> PPi + AMP + L-Arginyl-tRNA  (cytosol)

4. L-Asparagine:tRNA(Asn) ligase (AMP-forming), EC 6.1.1.22
   ATP + H+ + L-Asparagine + tRNA(Asn) -> PPi + AMP + Asn-tRNA(Asn)  (cytosol)

5. L-Cysteine:tRNA(Cys) ligase (AMP-forming), EC 6.1.1.16
   ATP + H+ + L-Cysteine + tRNA(Cys) -> PPi + AMP + L-Cysteinyl-tRNA(Cys)  (cytosol)

6. L-Glutamine:tRNA(Gln) ligase (AMP-forming), EC 6.1.1.18
   ATP + L-Glutamine + H+ + tRNA(Gln) -> PPi + AMP + Gln-tRNA(Gln)  (cytosol)

7. Glycine:tRNA(Gly) ligase (AMP-forming), EC 6.1.1.14
   ATP + Glycine + H+ + tRNA(Gly) -> PPi + AMP + Glycyl-tRNA(Gly)  (cytosol)

8. L-Histidine:tRNA(His) ligase (AMP-forming), EC 6.1.1.21
   ATP + H+ + L-Histidine + tRNA(His) -> PPi + AMP + L-Histidyl-tRNA(His)  (cytosol)

9. L-Isoleucine:tRNA(Ile) ligase (AMP-forming), EC 6.1.1.5
   ATP + H+ + L-Isoleucine + tRNA(Ile) -> PPi + AMP + L-Isoleucyl-tRNA(Ile)  (cytosol)

10. L-Leucine:tRNA(Leu) ligase (AMP-forming), EC 6.1.1.4
   ATP + H+ + L-Leucine + tRNA(Leu) -> PPi + AMP + L-Leucyl-tRNA  (cytosol)

11. L-Methionine:tRNAMet ligase (AMP-forming), EC 6.1.1.10
   ATP + L-Methionine + H+ + tRNA(Met) -> PPi + AMP + L-Methionyl-tRNA  (cytosol)

12. L-Phenylalanine:tRNA(Ala) ligase (AMP-forming), EC 6.1.1.20
   ATP + L-Phenylalanine + H+ + tRNA(Phe) -> PPi + AMP + L-Phenylalanyl-tRNA(Phe)  (cytosol)

13. L-Proline:tRNA(Pro) ligase (AMP-forming), EC 6.1.1.15
   ATP + H+ + L-Proline + tRNA(Pro) -> PPi + AMP + L-Prolyl-tRNA(Pro)  (cytosol)

14. L-Serine:tRNA(Ser) ligase (AMP-forming), EC 6.1.1.11
   ATP + L-Serine + tRNA(Ser) -> PPi + AMP + L-Seryl-tRNA(Ser)  (cytosol)

15. L-Threonine:tRNA(Thr) ligase (AMP-forming), EC 6.1.1.3
   ATP + L-Threonine + tRNA(Thr) -> PPi + AMP + L-Threonyl-tRNA(Thr)  (cytosol)

16. L-Tryptophan -tRNA(Trp) ligase (AMP-forming), EC 6.1.1.2
   ATP + L-Tryptophan + H+ + tRNA(Trp) -> PPi + AMP + L-Tryptophanyl-tRNA(Trp)  (cytosol)

17. L-Valine:tRNAVal ligase (AMP-forming), EC 6.1.1.9
   ATP + H+ + L-Valine + tRNA(Val) -> PPi + AMP + L-Valyl-tRNA(Val)  (cytosol)

18. L-Aspartate:tRNA(Asp) ligase (AMP-forming), EC 6.1.1.12, 6.1.1.23
   ATP + L-Aspartate + H+ + tRNA(Asp) -> PPi + AMP + L-Aspartyl-tRNA(Asp)  (cytosol)